Organism: Escherichia coli O157:H7
Category: Metabolite Pathway / Metabolic

Summary
Phospholipids are membrane components in E. coli. The major phospholipids of E. coli are phosphatidylethanolamine, phosphatidylglycerol, and cardiolipin. All phospholipids contain sn-glycerol-3-phosphate esterified with fatty acids at the sn-1 and sn-2 positions. The reaction starts from a glycerone phosphate (dihydroxyacetone phosphate) produced in glycolysis. The glycerone phosphate is transformed into an sn-glycerol 3-phosphate (glycerol 3 phosphate) by NADPH-driven glycerol-3-phosphate dehydrogenase. sn-Glycerol 3-phosphate is transformed to a 1-acyl-sn-glycerol 3-phosphate (lysophosphatidic acid). This can be achieved by an sn-glycerol-3-phosphate acyltransferase that interacts either with a long-chain acyl-CoA or with an acyl-[acp]. The 1-acyl-sn-glycerol 3-phosphate is transformed into a 1,2-diacyl-sn-glycerol 3-phosphate (phosphatidic acid) through a 1-acylglycerol-3-phosphate O-acyltransferase. This compound is then converted into a CPD-diacylglycerol through a CTP phosphatidate cytididyltransferase. CPD-diacylglycerol can be transformed either into an L-1-phosphatidylserine or an L-1-phosphatidylglycerol-phosphate through a phosphatidylserine synthase or a phosphatidylglycerophosphate synthase, respectively. The L-1-phosphatidylserine transforms into L-1-phosphatidylethanolamine through a phosphatidylserine decarboxylase. On the other hand, L-1-phosphatidylglycerol-phosphate gets transformed into an L-1-phosphatidyl-glycerol through a phosphatidylglycerophosphatase. These 2 products combine to produce a cardiolipin and an ethanolamine. The L-1 phosphatidyl-glycerol can also interact with cardiolipin synthase resulting in a glycerol and a cardiolipin.

References
PMID 8041620, PMID 9278503, PMID 16738553, PMID 10074094, PMID 6251087, PMID 6997313, PMID 1557036, PMID 2995358, PMID 2002065, PMID 9205837, PMID 3042771, PMID 7610040, PMID 3003065, PMID 8195097, PMID 9097040, PMID 2846511, PMID 8940025

Pathway: Cardiolipin Biosynthesis CL(15:0cyclo/16:0/15:0cyclo/16:0) (SMP0672749)